Biosynthesis of nucleotide sugars - Tsukamurella pulmonis
KEGG pathway tpul01250
Organism: Tsukamurella pulmonis (Prokaryotes > Bacteria > Actinomycetota > Tsukamurella)
Projected from a reference pathway through KEGG orthologs, so not all of it need apply to this organism.
Class: Pathway map

## UDP-MurNAc biosynthesis, Fru-6P => UDP-MurNAc (module M00995, complete in this genome)
Step 1: D-Fructose 6-phosphate => D-Glucosamine 6-phosphate. L-Glutamine + D-Fructose 6-phosphate <=> L-Glutamate + D-Glucosamine 6-phosphate (R00768, EC 2.6.1.16). Catalysed by glutamine---fructose-6-phosphate transaminase (isomerizing): glmS (TPB0596_44880).
Step 2: D-Glucosamine 6-phosphate => alpha-D-Glucosamine 1-phosphate. alpha-D-Glucosamine 1-phosphate <=> D-Glucosamine 6-phosphate (R02060, EC 5.4.2.10). Catalysed by phosphoglucosamine mutase: glmM (TPB0596_10810).
Step 3: alpha-D-Glucosamine 1-phosphate => N-Acetyl-alpha-D-glucosamine 1-phosphate. Acetyl-CoA + alpha-D-Glucosamine 1-phosphate <=> CoA + N-Acetyl-alpha-D-glucosamine 1-phosphate (R05332, EC 2.3.1.157). Catalysed by bifunctional UDP-N-acetylglucosamine pyrophosphorylase / glucosamine-1-phosphate N-acetyltransferase: glmU (TPB0596_36490).
Step 4: N-Acetyl-alpha-D-glucosamine 1-phosphate => UDP-N-acetyl-alpha-D-glucosamine. UTP + N-Acetyl-alpha-D-glucosamine 1-phosphate <=> Diphosphate + UDP-N-acetyl-alpha-D-glucosamine (R00416, EC 2.7.7.23). Catalysed by bifunctional UDP-N-acetylglucosamine pyrophosphorylase / glucosamine-1-phosphate N-acetyltransferase: glmU.
Step 5: UDP-N-acetyl-alpha-D-glucosamine => UDP-N-acetyl-3-(1-carboxyvinyl)-D-glucosamine. Phosphoenolpyruvate + UDP-N-acetyl-alpha-D-glucosamine <=> UDP-N-acetyl-3-(1-carboxyvinyl)-D-glucosamine + Orthophosphate (R00660, EC 2.5.1.7). Catalysed by UDP-N-acetylglucosamine 1-carboxyvinyltransferase: murA (TPB0596_33380).
Step 6: UDP-N-acetyl-3-(1-carboxyvinyl)-D-glucosamine => UDP-N-acetylmuramate. UDP-N-acetylmuramate + NAD+ <=> UDP-N-acetyl-3-(1-carboxyvinyl)-D-glucosamine + NADH + H+ (R03191, EC 1.3.1.98). Catalysed by UDP-N-acetylmuramate dehydrogenase: murB (TPB0596_39740). Alternatively: UDP-N-acetylmuramate + NADP+ <=> UDP-N-acetyl-3-(1-carboxyvinyl)-D-glucosamine + NADPH + H+ (R03192, EC 1.3.1.98). Catalysed by UDP-N-acetylmuramate dehydrogenase: murB.

## UDP-Glc biosynthesis, Glc => UDP-Glc (module M00549, complete in this genome)
Step 1: alpha-D-Glucose => alpha-D-Glucose 6-phosphate. ATP + alpha-D-Glucose <=> ADP + alpha-D-Glucose 6-phosphate (R01786, EC 2.7.1.2). Catalysed by glucokinase: TPB0596_34890; glucokinase: glk (TPB0596_18400). Alternatively: Polyphosphate + alpha-D-Glucose <=> Polyphosphate + alpha-D-Glucose 6-phosphate (R02189, EC 2.7.1.63). Catalysed by polyphosphate glucokinase: TPB0596_27140.
Step 2: alpha-D-Glucose 6-phosphate => D-Glucose 1-phosphate. D-Glucose 1-phosphate <=> alpha-D-Glucose 6-phosphate (R00959, EC 5.4.2.2). Catalysed by phosphoglucomutase: pgm (TPB0596_14630).
Step 3: D-Glucose 1-phosphate => UDP-glucose. UTP + D-Glucose 1-phosphate <=> Diphosphate + UDP-glucose (R00289, EC 2.7.7.9). Catalysed by UTP--glucose-1-phosphate uridylyltransferase: TPB0596_09760.

## dTDP-L-Rha biosynthesis, Glc-1P => dTDP-L-Rha (module M00793, complete in this genome)
Step 1: D-Glucose 1-phosphate => dTDP-glucose. dTTP + D-Glucose 1-phosphate <=> Diphosphate + dTDP-glucose (R02328, EC 2.7.7.24). Catalysed by glucose-1-phosphate thymidylyltransferase: rmlA (TPB0596_41220).
Step 2: dTDP-glucose => dTDP-4-oxo-6-deoxy-D-glucose. dTDP-glucose <=> dTDP-4-oxo-6-deoxy-D-glucose + H2O (R06513, EC 4.2.1.46). Catalysed by dTDP-glucose 4,6-dehydratase: TPB0596_41230.
Step 3: dTDP-4-oxo-6-deoxy-D-glucose <=> dTDP-4-dehydro-beta-L-rhamnose (R06514, EC 5.1.3.13). Catalysed by dTDP-4-dehydrorhamnose 3,5-epimerase: rfbC (TPB0596_01220), TPB0596_41210.
Step 4: dTDP-4-dehydro-beta-L-rhamnose => dTDP-L-rhamnose. dTDP-L-rhamnose + NADP+ <=> dTDP-4-dehydro-beta-L-rhamnose + NADPH + H+ (R02777, EC 1.1.1.133). Catalysed by dTDP-4-dehydrorhamnose reductase: rmlD (TPB0596_13370).

## GDP-Man biosynthesis, Fru-6P => GDP-Man (module M01000, complete in this genome)
Step 1: D-Fructose 6-phosphate <=> D-Mannose 6-phosphate. D-Mannose 6-phosphate <=> D-Fructose 6-phosphate (R00772, EC 5.3.1.8). Catalysed by mannose-6-phosphate isomerase: TPB0596_34330.
Step 2: D-Mannose 6-phosphate <=> D-Mannose 1-phosphate (R01818, EC 5.4.2.8). Catalysed by phosphomannomutase: TPB0596_12720, manB (TPB0596_34350).
Step 3: D-Mannose 1-phosphate => GDP-mannose. GTP + D-Mannose 1-phosphate <=> Diphosphate + GDP-mannose (R00885, EC 2.7.7.13). Catalysed by mannose-1-phosphate guanylyltransferase: TPB0596_13390.

## UDP-Gal biosynthesis, Gal => UDP-Gal (module M00554, complete in this genome)
Step 1: alpha-D-Galactose => alpha-D-Galactose 1-phosphate. ATP + alpha-D-Galactose <=> ADP + alpha-D-Galactose 1-phosphate (R01092, EC 2.7.1.6). Catalysed by galactokinase: galK (TPB0596_12880).
Step 2: alpha-D-Galactose 1-phosphate => UDP-alpha-D-galactose. UDP-glucose + alpha-D-Galactose 1-phosphate <=> D-Glucose 1-phosphate + UDP-alpha-D-galactose (R00955, EC 2.7.7.12). Catalysed by UDPglucose--hexose-1-phosphate uridylyltransferase: galT (TPB0596_12870).

## UDP-Galf biosynthesis, UDP-Glc => UDP-Galf (module M01004, complete in this genome)
Step 1: UDP-glucose <=> UDP-alpha-D-galactose (R00291, EC 5.1.3.2). Catalysed by UDP-glucose 4-epimerase: TPB0596_06720, galE (TPB0596_27540).
Step 2: UDP-alpha-D-galactose <=> UDP-alpha-D-galactofuranose (R00505, EC 5.4.99.9). Catalysed by UDP-galactopyranose mutase: glf (TPB0596_02370).

## Further reactions
  UDP-glucose => UDP-glucuronate. UDP-glucose + H2O + 2 NAD+ <=> UDP-glucuronate + 2 NADH + 2 H+ (R00286, EC 1.1.1.22). Catalysed by UDPglucose 6-dehydrogenase: TPB0596_14770.
  D-Glucose 1-phosphate => ADP-glucose. ATP + D-Glucose 1-phosphate <=> Diphosphate + ADP-glucose (R00948, EC 2.7.7.27). Catalysed by glucose-1-phosphate adenylyltransferase: glgC (TPB0596_34440).
  dTDP-6-deoxy-beta-L-talose <=> dTDP-L-rhamnose (R10279, EC 5.1.3.25). Catalysed by dTDP-L-rhamnose 4-epimerase: TPB0596_39540.
  alpha-D-Glucose 6-phosphate <=> D-Fructose 6-phosphate (R13199, EC 5.3.1.9). Catalysed by glucose-6-phosphate isomerase: pgi (TPB0596_09000).
  UDP-L-arabinose <=> UDP-L-arabinofuranose (R09009, EC 5.4.99.9). Catalysed by UDP-galactopyranose mutase: glf.
  D-Fructose => D-Fructose 6-phosphate. ATP + D-Fructose <=> ADP + D-Fructose 6-phosphate (R00760, EC 2.7.1.4). Catalysed by fructokinase: TPB0596_05470.

## Modules complete in this genome
  UDP-Glc biosynthesis, Glc => UDP-Glc (M00549)
  UDP-Gal biosynthesis, Gal => UDP-Gal (M00554)
  dTDP-L-Rha biosynthesis, Glc-1P => dTDP-L-Rha (M00793)
  UDP-GlcNAc biosynthesis, prokaryotes, Fru-6P => UDP-GlcNAc (M00909)
  UDP-MurNAc biosynthesis, Fru-6P => UDP-MurNAc (M00995)
  UDP-Galf biosynthesis, UDP-Glc => UDP-Galf (M01004)
  GDP-Man biosynthesis, Fru-6P => GDP-Man (M01000)
